Model Exported from COBRA Toolbox (hongzhonglu/yeast_GEM_multi_omics_analysis): Growth
Organism: Saccharomyces cerevisiae S288C
9 reactions.

1. lipid pseudoreaction - merge (r_2108)
   lipid backbone + lipid chain => lipid  (cytoplasm)
   Note: pseudo-reaction part of the SLIMEr formalism (PR #112); units in mg/gDWh

2. biomass pseudoreaction (r_4041)
   55.3 ATP + 55.3 H2O + lipid + protein + carbohydrate + RNA + DNA + cofactor + ion => 55.3 ADP + biomass + 55.3 H+ + 55.3 phosphate  (cytoplasm)

3. non-growth associated maintenance reaction (r_4046)
   ATP + H2O => ADP + H+ + phosphate  (cytoplasm)

4. protein pseudoreaction (r_4047)
   0.527012 Ala-tRNA(Ala) + 0.184592 Arg-tRNA(Arg) + 0.11682 Asn-tRNA(Asn) + 0.341731 Asp-tRNA(Asp) + 0.00758126 Cys-tRNA(Cys) + 0.12107 Gln-tRNA(Gln) + 0.34667 Glu-tRNA(Glu) + 0.333575 Gly-tRNA(Gly) + 0.0761572 His-tRNA(His) + 0.22135 Ile-tRNA(Ile) + 0.340467 Leu-tRNA(Leu) + 0.328751 Lys-tRNA(Lys) + 0.0582379 Met-tRNA(Met) + 0.153808 Phe-tRNA(Phe) + 0.189187 Pro-tRNA(Pro) + 0.212964 Ser-tRNA(Ser) + 0.219857 Thr-tRNA(Thr) + 0.0326224 Trp-tRNA(Trp) + 0.117165 Tyr-tRNA(Tyr) + 0.30394 Val-tRNA(Val) => 0.527012 tRNA(Ala) + 0.184592 tRNA(Arg) + 0.11682 tRNA(Asn) + 0.341731 tRNA(Asp) + 0.00758126 tRNA(Cys) + 0.12107 tRNA(Gln) + 0.34667 tRNA(Glu) + 0.333575 tRNA(Gly) + 0.0761572 tRNA(His) + 0.22135 tRNA(Ile) + 0.340467 tRNA(Leu) + 0.328751 tRNA(Lys) + 0.0582379 tRNA(Met) + 0.153808 tRNA(Phe) + 0.189187 tRNA(Pro) + 0.212964 tRNA(Ser) + 0.219857 tRNA(Thr) + 0.0326224 tRNA(Trp) + 0.117165 tRNA(Tyr) + 0.30394 tRNA(Val) + protein  (cytoplasm)

5. carbohydrate pseudoreaction (r_4048)
   0.748515 (1->3)-beta-D-glucan + 0.250092 (1->6)-beta-D-glucan + 0.361415 glycogen + 0.71094 mannan + 0.138276 trehalose => carbohydrate  (cytoplasm)

6. RNA pseudoreaction (r_4049)
   0.0445348 AMP + 0.0432762 CMP + 0.0445348 GMP + 0.0579921 UMP => RNA  (cytoplasm)

7. DNA pseudoreaction (r_4050)
   0.0036 dAMP + 0.0024 dCMP + 0.0024 dGMP + 0.0036 dTMP => DNA  (cytoplasm)

8. cofactor pseudoreaction (r_4598)
   0.00019 CoA + 1e-05 FAD + 0.00265 NAD + 0.00015 NADH + 0.00057 NADP(+) + 0.0027 NADPH + 0.00099 riboflavin + 1.2e-06 TDP + 6.34e-05 THF + 1e-06 heme a => cofactor  (cytoplasm)
   Note: added for BiomassUpdate (PR #174)

9. ion pseudoreaction (r_4599)
   3.04e-05 iron(2+) + 0.00363 potassium + 0.00397 sodium + 0.02 sulphate + 0.00129 chloride + 0.00273 Mn(2+) + 0.000748 Zn(2+) + 0.000217 Ca(2+) + 0.00124254 Mg(2+) + 0.000659 Cu2(+) => ion  (cytoplasm)
   Note: added for BiomassUpdate (PR #174)